Path2Models BMID000000141838: Methane metabolism
Organism: Geodermatophilus obscurus (strain ATCC 25078 / DSM 43160 / JCM 3152 / G-20)
33 reactions and 81 genes.
The model assigns no subsystems; reactions are grouped by the KEGG pathway of their KEGG reaction, so a group may be only a fragment of its pathway. Arrows are two-way because the pipeline did not curate directions.

reaction | equation | compartment | EC | gene rule | PMID
D-fructose-1,6-bisphosphate D-glyceraldehyde-3-phosphate-lyase (glycerone-phosphate-forming) | D-fructofuranose 1,6-bisphosphate(4-) ⇌ D-glyceraldehyde 3-phosphate + glycerone phosphate | intracellular | 4.1.2.13 | Gobs_4782 or MetaCyc_GI00_4841_MONOMER | -
ATP:glycerone phosphotransferase | H(+) + ADP + glycerone phosphate ⇌ ATP + glycerone | intracellular | 2.7.1.29 | Gobs_2346 or Gobs_2347 or MetaCyc_GI00_2374_MONOMER or MetaCyc_GI00_2375_MONOMER | -
ATP:D-fructose-6-phosphate 1-phosphotransferase | H(+) + D-fructofuranose 1,6-bisphosphate(4-) + ADP ⇌ ATP + beta-D-fructofuranose 6-phosphate(2-) | intracellular | 2.7.1.11 | Gobs_2244 or Gobs_2799 or Gobs_3319 or Gobs_1003 or MetaCyc_GI00_2272_MONOMER or MetaCyc_GI00_2828_MONOMER | -
D-Fructose-1,6-bisphosphate 1-phosphohydrolase | H2O + D-fructofuranose 1,6-bisphosphate(4-) ⇌ beta-D-fructofuranose 6-phosphate(2-) + phosphate | intracellular | 3.1.3.11 | Gobs_1003 or Gobs_2244 or Gobs_2799 or Gobs_3319 or MetaCyc_GI00_1021_MONOMER | -
3-Phosphoserine:2-oxoglutarate aminotransferase | 2-oxoglutarate + O-phospho-L-serine ⇌ 3-phospho-hydroxypyruvate + L-glutamate | intracellular | 2.6.1.52 | Gobs_0829 or MetaCyc_GI00_843_MONOMER | -
3-Phospho-D-glycerate:NAD+ 2-oxidoreductase | H(+) + NADH(2-) + 3-phospho-hydroxypyruvate ⇌ 3-phospho-D-glycerate + NAD(+) | intracellular | 1.1.1.95 | Gobs_2440 or Gobs_2471 or Gobs_4068 or MetaCyc_GI00_4117_MONOMER | -
2-Phospho-D-glycerate 2,3-phosphomutase | 3-phospho-D-glycerate ⇌ 2-phospho-D-glycerate | intracellular | 5.4.2.1, 5.4.2.4 | Gobs_0587 or Gobs_1372 or Gobs_1608 or Gobs_4605 or MetaCyc_GI00_599_MONOMER or MetaCyc_GI00_1394_MONOMER or MetaCyc_GI00_1635_MONOMER or MetaCyc_GI00_2692_MONOMER or MetaCyc_GI00_3499_MONOMER or MetaCyc_GI00_4630_MONOMER | -
2-phospho-D-glycerate hydro-lyase (phosphoenolpyruvate-forming) | H2O + phosphoenolpyruvate ⇌ 2-phospho-D-glycerate | intracellular | 4.2.1.11 | Gobs_0920 or MetaCyc_GI00_937_MONOMER | -
(S)-malate:NAD+ oxidoreductase | H(+) + NADH(2-) + oxaloacetate ⇌ NAD(+) + (S)-malate | intracellular | 1.1.1.299, 1.1.1.37, 1.1.1.38 | Gobs_4414 or MetaCyc_GI00_2428_MONOMER or MetaCyc_GI00_3288_MONOMER | -
Formaldehyde:NAD+ oxidoreductase | H2O + formaldehyde + NAD(+) ⇌ 2 H(+) + NADH(2-) + formate | intracellular | 1.2.1.22, 1.2.1.24, 1.2.1.3, 1.2.1.32, 1.2.1.46, 1.5.1.12 | Gobs_4986 or MetaCyc_GI00_5046_MONOMER | -
Formate:NAD+ oxidoreductase | formate + NAD(+) ⇌ NADH(2-) + CO(2) | intracellular | 1.2.1.2 | Gobs_0343 or Gobs_0344 or Gobs_0345 | -
phosphate:oxaloacetate carboxy-lyase (adding phosphate;phosphoenolpyruvate-forming) | H(+) + oxaloacetate + phosphate ⇌ CO(2) + H2O + phosphoenolpyruvate | intracellular | 4.1.1.31 | Gobs_0841 or Gobs_4876 | -
pyruvate:ferredoxin 2-oxidoreductase (CoA-acetylating) | H(+) + CO(2) + reduced ferredoxin + acetyl-CoA(4-) ⇌ CoA + oxidized ferredoxin + pyruvate | intracellular | 1.2.7.-, 1.2.7.1 | Gobs_2965 or Gobs_2966 or Gobs_2967 or Gobs_3360 or Gobs_3504 or Gobs_4370 or Gobs_4856 or Gobs_4857 or Gobs_4858 | -
ATP:pyruvate,water phosphotransferase | H2O + pyruvate + ATP ⇌ 2 H(+) + AMP + phosphoenolpyruvate + phosphate | intracellular | 2.7.9.2 | Gobs_1069 or Gobs_2869 or Gobs_3211 or MetaCyc_GI00_1087_MONOMER or MetaCyc_GI00_2898_MONOMER | -
formate:NADP+ oxidoreductase | formate + NADP(+) ⇌ CO(2) + NADPH | intracellular | 1.2.1.2, 1.2.1.43 | Gobs_0343 or Gobs_0344 or Gobs_0345 or MetaCyc_GI00_3087_MONOMER | -
S-(hydroxymethyl)glutathione dehydrogenase | H(+) + NADH(2-) + S-formylglutathionate(1-) ⇌ S-(hydroxymethyl)glutathione(1-) + NAD(+) | intracellular | 1.-.-.-, 1.1.1.284 | Gobs_4948 | -
S-(hydroxymethyl)glutathione synthase | formaldehyde + glutathione ⇌ S-(hydroxymethyl)glutathione(1-) | intracellular | 4.4.1.22 | - | -
methanol:NAD+ oxidoreductase | H(+) + NADH(2-) + formaldehyde ⇌ methanol + NAD(+) | intracellular | 1.1.1.244 | Gobs_2125 | -
Methanol:oxygen oxidereductase | hydrogen peroxide + formaldehyde ⇌ methanol + dioxygen | intracellular | 1.1.3.13 | Gobs_2125 | -
methanol:ferricytochrome-c oxidoreductase | 2 H(+) + 2 ferrocytochrome c + formaldehyde ⇌ methanol + 2 ferricytochrome c | intracellular | 1.1.2.7 | Gobs_2125 | -
L-glutamate:coenzyme F420-0 ligase (GDP-forming) | H(+) + F420-0(2-) + GTP + L-glutamate ⇌ H(+) + coenzyme F420-1(3-) + GDP(2-) + phosphate | intracellular | 6.3.2.31 | Gobs_4305 | -
L-glutamate:coenzyme F420-1 ligase (GDP-forming) | H(+) + coenzyme F420-1(3-) + GTP + L-glutamate ⇌ H(+) + GDP(2-) + coenzyme gamma-F420-2(4-) + phosphate | intracellular | 6.3.2.34 | Gobs_4305 | -
O-phospho-L-serine phosphohydrolase | H2O + O-phospho-L-serine ⇌ L-serine + phosphate | intracellular | 3.1.3.2, 3.1.3.26, 3.1.3.3, 3.1.3.8 | Gobs_1350 or MetaCyc_GI00_1371_MONOMER | -
5,10-Methylenetetrahydrofolate:glycine hydroxymethyltransferase | (6R)-5,10-methylenetetrahydrofolate + H2O + glycine ⇌ L-serine + (6S)-5,6,7,8-tetrahydrofolate | intracellular | 2.1.2.1 | Gobs_2884 or Gobs_3314 or Gobs_3357 or MetaCyc_GI00_2913_MONOMER or MetaCyc_GI00_3352_MONOMER | -
5,10-methylenetetrahydromethanopterin:glycine hydroxymethyltransferase | H2O + glycine + 5,10-methylenetetrahydromethanopterin(3-) ⇌ L-serine + 5,6,7,8-tetrahydromethanopterin(3-) | intracellular | 2.1.2.-, 2.1.2.1 | Gobs_2884 or Gobs_3314 | -
carbon monoxide dehydrogenase/acetyl-CoA synthase (CODH/ACS) | H(+) + acetyl-CoA(4-) + 5,6,7,8-tetrahydromethanopterin(3-) ⇌ CoA + 5-methyl-5,6,7,8-tetrahydromethanopterin + carbon monoxide(1+) | intracellular | 1.2.7.4, 1.2.99.2, 2.1.1.245, 2.3.1.-, 2.3.1.169 | Gobs_0170 or Gobs_0171 or Gobs_3388 or Gobs_4663 or Gobs_4664 or Gobs_4923 or Gobs_4925 | -
L-Serine:glyoxylate aminotransferase | L-serine + glyoxylate ⇌ glycine + 3-hydroxypyruvate | intracellular | 2.6.1.45 | Gobs_2884 or Gobs_3314 | -
(2S)-lactyl-2-diphospho-5'-guanosine:7,8-didemethyl-8-hydroxy-5-deazariboflavin lactylphosphotransferase | H(+) + GMP(3-) + F420-0(2-) ⇌ 7,8-didemethyl-8-hydroxy-5-deazariboflavin + L-lactyl-2-diphospho-5'-guanosine | intracellular | 2.7.8.28 | Gobs_4304 or MetaCyc_GI00_4356_MONOMER | -
4-hydroxyphenylpyruvate:5-amino-6-(D-ribitylamino)uracil 4-hydroxybenzyltransferase | 3 H(+) + NH4(+) + 7,8-didemethyl-8-hydroxy-5-deazariboflavin + oxalate(2-) + 2 5'-deoxyadenosine + 2 L-methionine zwitterion ⇌ H(+) + 3-(4-hydroxyphenyl)pyruvate + 2 S-adenosyl-L-methionine + H2O + 5-amino-6-(D-ribitylamino)uracil | intracellular | 2.5.1.77 | MetaCyc_GI00_1507_MONOMER | -
GTP:2-phospho-L-lactate guanylyltransferase | H(+) + (2S)-2-phospholactate + GTP ⇌ diphosphate(3-) + L-lactyl-2-diphospho-5'-guanosine | intracellular | 2.7.7.68 | Gobs_4049 or MetaCyc_GI00_4095_MONOMER | -
Acetate:CoA ligase (AMP-forming) | diphosphate(3-) + AMP + acetyl-CoA(4-) ⇌ CoA + acetate + ATP | intracellular | 6.2.1.1 | Gobs_0526 or Gobs_2378 or MetaCyc_GI00_538_MONOMER | -
ATP:acetate phosphotransferase | acetyl phosphate(2-) + ADP ⇌ acetate + ATP | intracellular | 2.7.2.1, 2.7.2.15 | - | -
acetyl-CoA:phosphate acetyltransferase | CoA + acetyl phosphate(2-) ⇌ acetyl-CoA(4-) + phosphate | intracellular | 2.3.1.8 | - | -